AGORA2 Escherichia coli O157 H7 EDL933: N-glycan degradation
Organism: Escherichia coli O157 H7 EDL933
8 reactions and 9 genes.

- CMP-N-acetyl-beta-neuraminate(2-) + alpha-N-acetylneuraminosyl-(2->3)-beta-D-galactosyl-(1->4)-beta-D-glucosylceramide(1-) <-> CMP + GD3 + proton in the cytosol. CMP-N-acetylneuraminate:alpha-N-acetylneuraminyl-2,3-beta-D-galactoside alpha-2,8-N-acetylneuraminyltransferase, encoded by WP_000347215.1 or Z_RS02435.
- alpha-N-Acetylneuraminyl-2,3-beta-D-galactosyl-R + CMP-N-acetyl-beta-neuraminate(2-) <-> alpha-N-Acetylneuraminyl-2,8-alpha-N-acetylneuraminyl-2,3-beta-D- galactosyl-R + CMP + proton in the cytosol. CMP-N-acetylneuraminate:alpha-N-acetylneuraminyl-2,3-beta-D-galactoside alpha-2,8-N-acetylneuraminyltransferase, encoded by Z_RS02435 or WP_000347215.1.
- N-acetylneuraminate + GT1b <-> GQ1 + Water in the cytosol. Acylneuraminyl hydrolase, encoded by WP_000871477.1.
- N-acetylneuraminate + D-galactosyl-N-acylsphingosine + proton <-> N-Acetylneuraminyl-Galactosylceramide + Water in the cytosol. Acylneuraminyl hydrolase, encoded by WP_000871477.1.
- D-galactopyranose 1-phosphate + Water <-> L-Galactose + hydrogenphosphate in the cytosol. beta-L-galactose-1-phosphate phosphohydrolase, encoded by WP_001302045.1.
- Dolichyl phosphate D-mannose, human liver homolog + 10 Water <-> dolichyl phosphate(2-) + 10 proton + 10 D-Mannose in the cytosol. Dolichyl-beta-D-mannosyl-phosphate dolichylphosphohydrolase, encoded by WP_001302384.1.
- ganglioside GM1 + Water <-> N-Acetyl-D-galactosaminyl-1,4-beta-N-acetylneuraminyl-2,3-alpha-D- galactosyl-1,4-beta-D-glucosylceramide + D-Galactose in the cytosol. D-Galactosyl-N-acetyl-D-galactosaminyl-(N-acetylneuraminyl)-D- galactosyl-D-glucosylceramide galactohydrolase, encoded by Z_RS02020 or WP_000177948.1.
- D-Galactosyl-1,4-beta-D-glucosyl-R + UDP-D-galactose(2-) <-> D-Galactosyl-1,3-beta-D-galactosyl-1,4-beta-D-glucosyl-R + proton + UDP in the cytosol. UDP-alpha-D-galactose:D-galactosyl-(1->4)-beta-D-glucosyl-R 3-beta-galactosyltransferase, encoded by Z_RS00940 or WP_000139661.1.

Genes: WP_000347215.1, Z_RS02435, WP_000871477.1, WP_001302045.1, WP_001302384.1, Z_RS02020, WP_000177948.1, Z_RS00940, WP_000139661.1